A KEGG organism pathway
Organism: Bacillus sp. 275 (Prokaryotes > Bacteria > Bacilli > Bacillus)
Genes are placed on KEGG's reference pathway by orthology. The organism may not use every step.

## Reactions
UDP-N-acetyl-alpha-D-glucosamine => UDP-N-acetyl-3-(1-carboxyvinyl)-D-glucosamine. Phosphoenolpyruvate + UDP-N-acetyl-alpha-D-glucosamine <=> UDP-N-acetyl-3-(1-carboxyvinyl)-D-glucosamine + Orthophosphate (R00660, EC 2.5.1.7). Catalysed by UDP-N-acetylglucosamine 1-carboxyvinyltransferase: BZ167_11700, BZ167_11870.
UDP-N-acetyl-3-(1-carboxyvinyl)-D-glucosamine => UDP-N-acetylmuramate. UDP-N-acetylmuramate + NAD+ <=> UDP-N-acetyl-3-(1-carboxyvinyl)-D-glucosamine + NADH + H+ (R03191, EC 1.3.1.98). Catalysed by UDP-N-acetylmuramate dehydrogenase: BZ167_01790.
UDP-N-acetylmuramate => UDP-N-acetylmuramoyl-L-alanine. ATP + UDP-N-acetylmuramate + L-Alanine <=> ADP + Orthophosphate + UDP-N-acetylmuramoyl-L-alanine (R03193, EC 6.3.2.8). Catalysed by UDP-N-acetylmuramate--alanine ligase: BZ167_15505.
UDP-N-acetylmuramoyl-L-alanine => UDP-N-acetylmuramoyl-L-alanyl-D-glutamate. ATP + UDP-N-acetylmuramoyl-L-alanine + D-Glutamate <=> ADP + Orthophosphate + UDP-N-acetylmuramoyl-L-alanyl-D-glutamate (R02783, EC 6.3.2.9). Catalysed by UDP-N-acetylmuramoylalanine--D-glutamate ligase: BZ167_01805.
UDP-N-acetylmuramoyl-L-alanyl-gamma-D-glutamyl-L-lysine + D-Alanyl-D-alanine => UDPMurNAc(oyl-L-Ala-D-gamma-Glu-L-Lys-D-Ala-D-Ala). ATP + UDP-N-acetylmuramoyl-L-alanyl-gamma-D-glutamyl-L-lysine + D-Alanyl-D-alanine <=> ADP + Orthophosphate + UDPMurNAc(oyl-L-Ala-D-gamma-Glu-L-Lys-D-Ala-D-Ala) (R04573, EC 6.3.2.10). Catalysed by UDP-N-acetylmuramoyl-tripeptide--D-alanyl-D-alanine ligase: BZ167_07270.
UDPMurNAc(oyl-L-Ala-D-gamma-Glu-L-Lys-D-Ala-D-Ala) + di-trans,poly-cis-Undecaprenyl phosphate => MurAc(oyl-L-Ala-D-gamma-Glu-L-Lys-D-Ala-D-Ala)-diphospho-undecaprenol. UDPMurNAc(oyl-L-Ala-D-gamma-Glu-L-Lys-D-Ala-D-Ala) + di-trans,poly-cis-Undecaprenyl phosphate <=> UMP + MurAc(oyl-L-Ala-D-gamma-Glu-L-Lys-D-Ala-D-Ala)-diphospho-undecaprenol (R05629, EC 2.7.8.13). Catalysed by phospho-N-acetylmuramoyl-pentapeptide-transferase: BZ167_01810.
MurAc(oyl-L-Ala-D-gamma-Glu-L-Lys-D-Ala-D-Ala)-diphospho-undecaprenol => Undecaprenyl-diphospho-N-acetylmuramoyl-(N-acetylglucosamine)-L-alanyl-gamma-D-glutamyl-L-lysyl-D-alanyl-D-alanine. MurAc(oyl-L-Ala-D-gamma-Glu-L-Lys-D-Ala-D-Ala)-diphospho-undecaprenol + UDP-N-acetyl-alpha-D-glucosamine <=> Undecaprenyl-diphospho-N-acetylmuramoyl-(N-acetylglucosamine)-L-alanyl-gamma-D-glutamyl-L-lysyl-D-alanyl-D-alanine + UDP (R05662, EC 2.4.1.227). Catalysed by UDP-N-acetylglucosamine--N-acetylmuramyl-(pentapeptide) pyrophosphoryl-undecaprenol N-acetylglucosamine transferase: BZ167_01795.
UDP-N-acetylmuramoyl-L-alanyl-D-glutamate => UDP-N-acetylmuramoyl-L-alanyl-gamma-D-glutamyl-meso-2,6-diaminopimelate. ATP + UDP-N-acetylmuramoyl-L-alanyl-D-glutamate + meso-2,6-Diaminoheptanedioate <=> ADP + Orthophosphate + UDP-N-acetylmuramoyl-L-alanyl-gamma-D-glutamyl-meso-2,6-diaminopimelate (R02788, EC 6.3.2.13). Catalysed by UDP-N-acetylmuramoyl-L-alanyl-D-glutamate--2,6-diaminopimelate ligase: BZ167_01815.
UDP-N-acetylmuramoyl-L-alanyl-gamma-D-glutamyl-meso-2,6-diaminopimelate + D-Alanyl-D-alanine => UDP-N-acetylmuramoyl-L-alanyl-D-glutamyl-6-carboxy-L-lysyl-D-alanyl-D-alanine. ATP + UDP-N-acetylmuramoyl-L-alanyl-gamma-D-glutamyl-meso-2,6-diaminopimelate + D-Alanyl-D-alanine <=> ADP + Orthophosphate + UDP-N-acetylmuramoyl-L-alanyl-D-glutamyl-6-carboxy-L-lysyl-D-alanyl-D-alanine (R04617, EC 6.3.2.10). Catalysed by UDP-N-acetylmuramoyl-tripeptide--D-alanyl-D-alanine ligase: BZ167_07270.
UDP-N-acetylmuramoyl-L-alanyl-D-glutamyl-6-carboxy-L-lysyl-D-alanyl-D-alanine + di-trans,poly-cis-Undecaprenyl phosphate => Undecaprenyl-diphospho-N-acetylmuramoyl-L-alanyl-D-glutamyl-meso-2,6-diaminopimeloyl-D-alanyl-D-alanine. UDP-N-acetylmuramoyl-L-alanyl-D-glutamyl-6-carboxy-L-lysyl-D-alanyl-D-alanine + di-trans,poly-cis-Undecaprenyl phosphate <=> UMP + Undecaprenyl-diphospho-N-acetylmuramoyl-L-alanyl-D-glutamyl-meso-2,6-diaminopimeloyl-D-alanyl-D-alanine (R05630, EC 2.7.8.13). Catalysed by phospho-N-acetylmuramoyl-pentapeptide-transferase: BZ167_01810.
Undecaprenyl-diphospho-N-acetylmuramoyl-L-alanyl-D-glutamyl-meso-2,6-diaminopimeloyl-D-alanyl-D-alanine => Undecaprenyl-diphospho-N-acetylmuramoyl-(N-acetylglucosamine)-L-alanyl-D-glutamyl-meso-2,6-diaminopimeloyl-D-alanyl-D-alanine. Undecaprenyl-diphospho-N-acetylmuramoyl-L-alanyl-D-glutamyl-meso-2,6-diaminopimeloyl-D-alanyl-D-alanine + UDP-N-acetyl-alpha-D-glucosamine <=> Undecaprenyl-diphospho-N-acetylmuramoyl-(N-acetylglucosamine)-L-alanyl-D-glutamyl-meso-2,6-diaminopimeloyl-D-alanyl-D-alanine + UDP (R05032, EC 2.4.1.227). Catalysed by UDP-N-acetylglucosamine--N-acetylmuramyl-(pentapeptide) pyrophosphoryl-undecaprenol N-acetylglucosamine transferase: BZ167_01795.
UDP-N-acetyl-3-(1-carboxyvinyl)-D-glucosamine => UDP-N-acetylmuramate. UDP-N-acetylmuramate + NADP+ <=> UDP-N-acetyl-3-(1-carboxyvinyl)-D-glucosamine + NADPH + H+ (R03192, EC 1.3.1.98). Catalysed by UDP-N-acetylmuramate dehydrogenase: BZ167_01790.
di-trans,poly-cis-Undecaprenol => di-trans,poly-cis-Undecaprenyl phosphate. ATP + di-trans,poly-cis-Undecaprenol <=> ADP + di-trans,poly-cis-Undecaprenyl phosphate (R05626, EC 2.7.1.66). Catalysed by undecaprenol kinase: BZ167_17300.
trans,trans-Farnesyl diphosphate => di-trans,poly-cis-Undecaprenyl diphosphate. trans,trans-Farnesyl diphosphate + 8 Isopentenyl diphosphate <=> di-trans,poly-cis-Undecaprenyl diphosphate + 8 Diphosphate (R06447, EC 2.5.1.31). Catalysed by undecaprenyl diphosphate synthase: BZ167_01140.
di-trans,poly-cis-Undecaprenyl diphosphate => di-trans,poly-cis-Undecaprenyl phosphate. di-trans,poly-cis-Undecaprenyl diphosphate + H2O <=> di-trans,poly-cis-Undecaprenyl phosphate + Orthophosphate (R05627, EC 3.6.1.27). Catalysed by undecaprenyl-diphosphatase: BZ167_14810; undecaprenyl-diphosphatase: BZ167_11985.

## Other genes on the map
BZ167_07275: D-alanine--D-alanine ligase
BZ167_18885: peptidase [K05366; EC 2.4.99.28, 3.4.16.4]
BZ167_04435: penicillin-binding protein [K12555; EC 2.4.99.28, 3.4.16.4]
BZ167_14615: penicillin-binding protein [K18770; EC 2.4.99.28, 3.4.16.4]
BZ167_11500: monofunctional biosynthetic peptidoglycan transglycosylase [K21464; EC 2.4.99.28, 3.4.16.4]
BZ167_01800: stage V sporulation protein E [K03588; EC 2.4.99.28]
BZ167_01980: cell division protein FtsW [K03588; EC 2.4.99.28]
BZ167_11990: cell division protein FtsW [K03588; EC 2.4.99.28]
BZ167_11160: rod shape-determining protein RodA [K05837; EC 2.4.99.28]
BZ167_01825: penicillin-binding protein [K08724]
BZ167_01820: stage V sporulation protein
(sporulation-specific: penicillin-binding protein)
BZ167_17450: penicillin-binding protein [K21465]
BZ167_02475: penicillin-binding protein [K21466]
BZ167_09675: D-alanyl-D-alanine carboxypeptidase [K07258; EC 3.4.16.4]
BZ167_18310: D-alanyl-D-alanine carboxypeptidase [K07258; EC 3.4.16.4]
BZ167_18450: D-alanyl-D-alanine carboxypeptidase [K07258; EC 3.4.16.4]
BZ167_20070: D-alanyl-D-alanine carboxypeptidase/D-alanyl-D-alanine-endopeptidase [K07259; EC 3.4.16.4, 3.4.21.-]
BZ167_08675: penicillin binding protein PBP4B [K21469; EC 3.4.16.4]
BZ167_19320: peptidase M15 [K07260; EC 3.4.17.14]

This pathway is Peptidoglycan biosynthesis - Bacillus sp. 275.
KEGG pathway bazs00550
Class: Metabolism > Glycan biosynthesis and metabolism
